A KEGG organism pathway
Organism: Bacillus subtilis BSn5 (Prokaryotes > Bacteria > Bacilli > Bacillus)
Genes are placed on KEGG's reference pathway by orthology. The organism may not use every step.

[Reaction sequence 1]
(1) alpha-D-Glucose => alpha-D-Glucose 6-phosphate. ATP + alpha-D-Glucose <=> ADP + alpha-D-Glucose 6-phosphate (R01786, EC 2.7.1.2). Catalysed by glucokinase: BSn5_02980.
(2) alpha-D-Glucose 6-phosphate <=> D-Fructose 6-phosphate (R13199, EC 5.3.1.9). Catalysed by glucose-6-phosphate isomerase: pgi (BSn5_06560).
(3) D-Fructose 6-phosphate => D-Fructose 1,6-bisphosphate. ATP + D-Fructose 6-phosphate <=> ADP + D-Fructose 1,6-bisphosphate (R00756, EC 2.7.1.11). Catalysed by 6-phosphofructokinase 1: BSn5_05425.
(4) D-Fructose 1,6-bisphosphate <=> Glycerone phosphate + D-Glyceraldehyde 3-phosphate (R01068, EC 4.1.2.13). Catalysed by fructose-bisphosphate aldolase, class II: BSn5_09510.
(5) Glycerone phosphate <=> D-Glyceraldehyde 3-phosphate. D-Glyceraldehyde 3-phosphate <=> Glycerone phosphate (R01015, EC 5.3.1.1). Catalysed by triosephosphate isomerase (TIM): tpiA (BSn5_07890).
(6) D-Glyceraldehyde 3-phosphate <=> 3-Phospho-D-glyceroyl phosphate. D-Glyceraldehyde 3-phosphate + Orthophosphate + NAD+ <=> 3-Phospho-D-glyceroyl phosphate + NADH + H+ (R01061, EC 1.2.1.12, 1.2.1.59). Catalysed by glyceraldehyde 3-phosphate dehydrogenase (phosphorylating): BSn5_07900; glyceraldehyde-3-phosphate dehydrogenase (NAD(P)+) (phosphorylating): BSn5_05340. Alternatively: D-Glyceraldehyde 3-phosphate + Orthophosphate + NADP+ <=> 3-Phospho-D-glyceroyl phosphate + NADPH + H+ (R01063, EC 1.2.1.59). Catalysed by glyceraldehyde-3-phosphate dehydrogenase (NAD(P)+) (phosphorylating): BSn5_05340.
(7) 3-Phospho-D-glyceroyl phosphate <=> 3-Phospho-D-glycerate. ATP + 3-Phospho-D-glycerate <=> ADP + 3-Phospho-D-glyceroyl phosphate (R01512, EC 2.7.2.3). Catalysed by phosphoglycerate kinase: pgk (BSn5_07895).
(8) 3-Phospho-D-glycerate <=> 2-Phospho-D-glycerate. 2-Phospho-D-glycerate <=> 3-Phospho-D-glycerate (R01518, EC 5.4.2.12). Catalysed by 2,3-bisphosphoglycerate-independent phosphoglycerate mutase: BSn5_07885.
(9) 2-Phospho-D-glycerate <=> Phosphoenolpyruvate. 2-Phospho-D-glycerate <=> Phosphoenolpyruvate + H2O (R00658, EC 4.2.1.11). Catalysed by enolase 1/2/3: eno (BSn5_07880).
(10) Phosphoenolpyruvate => Pyruvate. ATP + Pyruvate <=> ADP + Phosphoenolpyruvate (R00200, EC 2.7.1.40). Catalysed by pyruvate kinase: BSn5_05420.

[Reaction sequence 2]
(1) Oxaloacetate => Phosphoenolpyruvate. ATP + Oxaloacetate <=> ADP + Phosphoenolpyruvate + CO2 (R00341, EC 4.1.1.49). Catalysed by phosphoenolpyruvate carboxykinase (ATP): BSn5_06125.
(2) Phosphoenolpyruvate <=> 2-Phospho-D-glycerate. Reaction R00658 (eno), as in step 9 of reaction sequence 1.
(3) 2-Phospho-D-glycerate <=> 3-Phospho-D-glycerate. Reaction R01518 (BSn5_07885), as in step 8 of reaction sequence 1.
(4) 3-Phospho-D-glycerate <=> 3-Phospho-D-glyceroyl phosphate. Reaction R01512 (pgk), as in step 7 of reaction sequence 1.
(5) 3-Phospho-D-glyceroyl phosphate <=> D-Glyceraldehyde 3-phosphate. Reaction R01061 (BSn5_07900, BSn5_05340), as in step 6 of reaction sequence 1. Alternatively: Reaction R01063 (BSn5_05340), as in step 6 of reaction sequence 1.
(6) D-Glyceraldehyde 3-phosphate <=> Glycerone phosphate. Reaction R01015 (tpiA), as in step 5 of reaction sequence 1.
(7) Glycerone phosphate + D-Glyceraldehyde 3-phosphate <=> D-Fructose 1,6-bisphosphate. Reaction R01068 (BSn5_09510), as in step 4 of reaction sequence 1.
(8) D-Fructose 1,6-bisphosphate => D-Fructose 6-phosphate. D-Fructose 1,6-bisphosphate + H2O <=> D-Fructose 6-phosphate + Orthophosphate (R00762, EC 3.1.3.11). Catalysed by fructose-1,6-bisphosphatase II: glpX (BSn5_09495); fructose-1,6-bisphosphatase III: BSn5_11080.

[Reaction sequence 3]
(1) Pyruvate + Thiamin diphosphate => 2-(alpha-Hydroxyethyl)thiamine diphosphate. Pyruvate + Thiamin diphosphate <=> 2-(alpha-Hydroxyethyl)thiamine diphosphate + CO2 (R00014, EC 1.2.4.1). Catalysed by pyruvate dehydrogenase E1 component subunit alpha: BSn5_19365; pyruvate dehydrogenase E1 component subunit beta: BSn5_19370.
(2) 2-(alpha-Hydroxyethyl)thiamine diphosphate + Enzyme N6-(lipoyl)lysine <=> [Dihydrolipoyllysine-residue acetyltransferase] S-acetyldihydrolipoyllysine + Thiamin diphosphate (R03270, EC 1.2.4.1). Catalysed by pyruvate dehydrogenase E1 component subunit alpha: BSn5_19365; pyruvate dehydrogenase E1 component subunit beta: BSn5_19370.
(3) [Dihydrolipoyllysine-residue acetyltransferase] S-acetyldihydrolipoyllysine <=> Acetyl-CoA + Enzyme N6-(dihydrolipoyl)lysine. Acetyl-CoA + Enzyme N6-(dihydrolipoyl)lysine <=> CoA + [Dihydrolipoyllysine-residue acetyltransferase] S-acetyldihydrolipoyllysine (R02569, EC 2.3.1.12). Catalysed by pyruvate dehydrogenase E2 component (dihydrolipoyllysine-residue acetyltransferase): BSn5_15945, BSn5_19375.
- Alternative to steps 1-3: Pyruvate => Acetyl-CoA. Pyruvate + CoA + NAD+ <=> Acetyl-CoA + CO2 + NADH + H+ (R00209, EC 1.2.1.104). Catalysed by pyruvate dehydrogenase E1 component subunit alpha: BSn5_19365; pyruvate dehydrogenase E1 component subunit beta: BSn5_19370; dihydrolipoyl dehydrogenase: BSn5_02565, acoL (BSn5_15950), BSn5_19380; pyruvate dehydrogenase E2 component (dihydrolipoyllysine-residue acetyltransferase): BSn5_15945, BSn5_19375.
(4) Enzyme N6-(dihydrolipoyl)lysine <=> Enzyme N6-(lipoyl)lysine. Enzyme N6-(dihydrolipoyl)lysine + NAD+ <=> Enzyme N6-(lipoyl)lysine + NADH + H+ (R07618, EC 1.8.1.4). Catalysed by dihydrolipoyl dehydrogenase: BSn5_02565, acoL, BSn5_19380.

[Further reactions]
- alpha-D-Glucose <=> beta-D-Glucose (R01602, EC 5.1.3.3). Catalysed by aldose 1-epimerase: BSn5_00540.
- beta-D-Glucose => beta-D-Glucose 6-phosphate. ATP + beta-D-Glucose <=> ADP + beta-D-Glucose 6-phosphate (R01600, EC 2.7.1.2). Catalysed by glucokinase: BSn5_02980.
- alpha-D-Glucose 6-phosphate <=> beta-D-Glucose 6-phosphate (R02739, EC 5.3.1.9). Catalysed by glucose-6-phosphate isomerase: pgi.
- alpha-D-Glucose 6-phosphate <=> beta-D-Fructose 6-phosphate (R02740, EC 5.3.1.9). Catalysed by glucose-6-phosphate isomerase: pgi.
- Acetate => Acetyl-CoA. ATP + Acetate + CoA <=> AMP + Diphosphate + Acetyl-CoA (R00235, EC 6.2.1.1). Catalysed by acetyl-CoA synthetase: BSn5_05625, BSn5_05695.
- Acetaldehyde <=> Acetate. Acetaldehyde + NAD+ + H2O <=> Acetate + NADH + H+ (R00710, EC 1.2.1.3). Catalysed by aldehyde dehydrogenase (NAD+): BSn5_01000, BSn5_09980, BSn5_10435, BSn5_10960.
- (S)-Lactate <=> Pyruvate. (S)-Lactate + NAD+ <=> Pyruvate + NADH + H+ (R00703, EC 1.1.1.27). Catalysed by L-lactate dehydrogenase: ldh (BSn5_13105).
- Ethanol <=> Acetaldehyde. Ethanol + NADP+ <=> Acetaldehyde + NADPH + H+ (R00746, EC 1.1.1.2). Catalysed by alcohol dehydrogenase (NADP+): BSn5_04220.
- Ethanol <=> Acetaldehyde. Ethanol + NAD+ <=> Acetaldehyde + NADH + H+ (R00754, EC 1.1.1.1). Catalysed by S-(hydroxymethyl)glutathione dehydrogenase / alcohol dehydrogenase: BSn5_04190.
- D-Glucose 1-phosphate <=> alpha-D-Glucose 6-phosphate (R00959, EC 5.4.2.2). Catalysed by phosphoglucomutase: BSn5_16535.
- D-Glucose => alpha-D-Glucose 6-phosphate. Protein N(pi)-phospho-L-histidine + D-Glucose <=> Protein histidine + alpha-D-Glucose 6-phosphate (R02738, EC 2.7.1.199). Catalysed by sugar PTS system EIIA component: BSn5_01590; glucose PTS system EIICBA or EIICB component: BSn5_19010.
- Salicin => Salicin 6-phosphate. Protein N(pi)-phospho-L-histidine + Salicin <=> Protein histidine + Salicin 6-phosphate (R04394, EC 2.7.1.-). Catalysed by sugar PTS system EIIA component: BSn5_01590.
- Salicin 6-phosphate => beta-D-Glucose 6-phosphate. Salicin 6-phosphate + H2O <=> Salicyl alcohol + beta-D-Glucose 6-phosphate (R05134, EC 3.2.1.86). Catalysed by 6-phospho-beta-glucosidase: BSn5_10300; 6-phospho-beta-glucosidase: BSn5_13290, BSn5_14455, BSn5_10650.
- Arbutin => Arbutin 6-phosphate. Protein N(pi)-phospho-L-histidine + Arbutin <=> Protein histidine + Arbutin 6-phosphate (R05132, EC 2.7.1.-). Catalysed by sugar PTS system EIIA component: BSn5_01590.
- Arbutin 6-phosphate => beta-D-Glucose 6-phosphate. Arbutin 6-phosphate + H2O <=> Hydroquinone + beta-D-Glucose 6-phosphate (R05133, EC 3.2.1.86). Catalysed by 6-phospho-beta-glucosidase: BSn5_10300; 6-phospho-beta-glucosidase: BSn5_13290, BSn5_14455, BSn5_10650.

[Compounds on the reference map, across all species]
Pyruvate; Acetyl-CoA; D-Glucose; Acetate; Oxaloacetate; Thiamin diphosphate; Phosphoenolpyruvate; Acetaldehyde; D-Fructose 6-phosphate; D-Glucose 1-phosphate; Glycerone phosphate; D-Glyceraldehyde 3-phosphate; (S)-Lactate; 3-Phospho-D-glycerate; beta-D-Glucose; 3-Phospho-D-glyceroyl phosphate; alpha-D-Glucose; D-Fructose 1,6-bisphosphate; Ethanol; 2-Phospho-D-glycerate; alpha-D-Glucose 6-phosphate; 2,3-Bisphospho-D-glycerate; beta-D-Glucose 6-phosphate; Salicin; 2-(alpha-Hydroxyethyl)thiamine diphosphate; Arbutin; Arbutin 6-phosphate; Salicin 6-phosphate; Enzyme N6-(lipoyl)lysine; Enzyme N6-(dihydrolipoyl)lysine; [Dihydrolipoyllysine-residue acetyltransferase] S-acetyldihydrolipoyllysine

The pathway described above: Glycolysis / Gluconeogenesis - Bacillus subtilis BSn5
KEGG pathway bsn00010
Class: Metabolism > Carbohydrate metabolism

Glycolysis is the process of converting glucose into pyruvate and generating small amounts of ATP (energy) and NADH (reducing power). It is a central pathway that produces important precursor metabolites: six-carbon compounds of glucose-6P and fructose-6P and three-carbon compounds of glycerone-P, glyceraldehyde-3P, glycerate-3P, phosphoenolpyruvate, and pyruvate. Acetyl-CoA, another important precursor metabolite, is produced by oxidative decarboxylation of pyruvate. When the enzyme genes of this pathway are examined in completely sequenced genomes, the reaction steps of three-carbon compounds from glycerone-P to pyruvate form a conserved core module, which is found in almost all organisms and which sometimes contains operon structures in bacterial genomes. Gluconeogenesis is a synthesis pathway of glucose from noncarbohydrate precursors. It is essentially a reversal of glycolysis with minor variations of alternative paths.

[Modules complete in this genome]
- Glycolysis, core module involving three-carbon compounds (M00002)
- Gluconeogenesis, oxaloacetate => fructose-6P (M00003)
- Glycolysis (Embden-Meyerhof pathway), glucose => pyruvate (M00001)
- Pyruvate oxidation, pyruvate => acetyl-CoA (M00307)

[Related pathways]
- Citrate cycle (TCA cycle); Pentose phosphate pathway; Starch and sucrose metabolism; Pyruvate metabolism; Propanoate metabolism; Carbon fixation by Calvin cycle
